One subsystem of seed_model_SEED_model (FarukEfe/McMasterU-iGEM-2025-Modelling), a genome-scale metabolic model of an organism or community that the file does not name: 5 reactions.
The model file names no subsystems; reactions are grouped by the subsystem or pathway that their identifiers have in BiGG, VMH, KEGG or MetaCyc, so a group may be only a fragment of its pathway.

reaction | equation | compartment | EC | gene rule | PMID
acyl coa transferase (c18:1(c9)) | ATP + CoA + Oleate => PPi + AMP + H+ + cis-octadec-9-enoyl-coa | endoplasmic_Reticulum_0 | 6.2.1.3 | unknown gene | -
acyl coa transferase (c18:1(c9)) | ATP + CoA + Oleate => PPi + AMP + H+ + cis-octadec-9-enoyl-coa | peroxisome_0 | 6.2.1.3 | unknown gene | -
RXN-7903 | O2 + Stearoyl-[acyl-carrier protein] + Reduced-ferredoxins <=> 2 H2O + O-(S-(9Z)-octadecenoylpantetheine-4'-phosphoryl)-L-serine residue + Oxidized-ferredoxins | stroma_0 | 1.14.19.2 | unknown gene | -
oleoyl acyl carrier protein hydrolase d0 | H2O + H+ + O-(S-(9Z)-octadecenoylpantetheine-4'-phosphoryl)-L-serine residue <=> Oleate + ACP | stroma_0 | 3.1.2.14 | unknown gene | -
acyl coa transferase (c18:1(c9)) | ATP + CoA + Oleate => PPi + AMP + H+ + cis-octadec-9-enoyl-coa | stroma_0 | 6.2.1.3 | unknown gene | -

Subsystem: oleate biosynthesis I (plants)